Triacylglycerol Degradation TG(18:1(9Z)/18:1(9Z)/18:3(6Z,9Z,12Z)) (SMP0012785, PW013648)

Organism: Arabidopsis thaliana
Category: Metabolite Pathway / Metabolic

Description
In higher plants, the primary seed storage reserve is triacylglycerol rather than carbohydrates. Thus, triacylglycerol degradation is an important pathway from which plants obtain energy for growth. First, triacylglycerol lipase, an enzyme localized to the oil body (storage vacuole) membrane, catalyzes the conversion of a triglyceride into a 1,2-diglyceride. Second, the predicted enzyme diglyceride lipase (coloured orange in the image) is theorized to catalyze the conversion of a 1,2-diglyceride iinto a 2-acylglycerol. Third, a 2-acylglycerol is spontaneously converted into a 1-monoglyceride. Fourth, acylhydrolase catalyzes the conversion of a 1-monoglyceride into glycerol. Fifth, glycerol kinase catalyzes the conversion of glycerol into glycerol 3-phosphate. Sixth, glycerol-3-phosphate dehydrogenase (coloured dark green in the image), localized to the mitochondrial inner membrane, catalyzes the conversion of glycerol 3-phosphate into glycerone phosphate.

Proteins
glycerol kinase (NHO1, Q9M8L4); acylhydrolase (DSEL, O49523); glycerol 3-phosphate transporter (?, Z0Z000); glycerol-3-phosphate dehydrogenase (SDP6, Q9SS48); diglyceride lipase (?, Z0Z000); triacylglycerol lipase (SDP1, Q9LZA6)

Metabolites
Adenosine diphosphate; Adenosine triphosphate; DG(18:1(9Z)/18:1(9Z)/0:0); Gamma-Linolenic acid; Glycerol; Glycerol 3-phosphate; Glycerone phosphate; Hydrogen Ion; MG(0:0/18:1(9Z)/0:0); MG(18:1(9Z)/0:0/0:0); Oleic acid; TG(18:1(9Z)/18:1(9Z)/18:3(6Z,9Z,12Z))[iso6]; Water; an electron-transfer quinone; electron-transfer quinol

Reactions
1. Water + TG(18:1(9Z)/18:1(9Z)/18:3(6Z,9Z,12Z))[iso6] => DG(18:1(9Z)/18:1(9Z)/0:0) + Gamma-Linolenic acid + Hydrogen Ion; enzyme: triacylglycerol lipase (SDP1); EC 3.1.1.3
2. DG(18:1(9Z)/18:1(9Z)/0:0) + Water => Oleic acid + MG(0:0/18:1(9Z)/0:0) + Hydrogen Ion; enzyme: diglyceride lipase (?); EC 3.1.1.34/3.1.1.79
3. MG(0:0/18:1(9Z)/0:0) => MG(18:1(9Z)/0:0/0:0); spontaneous
4. Water + MG(18:1(9Z)/0:0/0:0) => Glycerol + Oleic acid + Hydrogen Ion; enzyme: acylhydrolase (DSEL); EC 3.1.1.23
5. Glycerol + Adenosine triphosphate <=> Adenosine diphosphate + Hydrogen Ion + Glycerol 3-phosphate; enzyme: glycerol kinase (NHO1); EC 2.7.1.30
6. Transport: Glycerol 3-phosphate [Cytosol] => Glycerol 3-phosphate [Mitochondrial Inner Membrane]; transporter: glycerol 3-phosphate transporter (?)
7. Glycerol 3-phosphate + an electron-transfer quinone => Glycerone phosphate + electron-transfer quinol; enzyme: glycerol-3-phosphate dehydrogenase (SDP6); EC 1.1.5.3

Linked pathways
diacylglycerol and triacylglycerol biosynthesis via TG(18:1(9Z)/18:1(9Z)/18:3(6Z,9Z,12Z))[iso6]

References
PMID 22303259, PMID 21477884, PMID 14756771, PMID 12586344, PMID 11130712, PMID 27862469, PMID 11130713